One subsystem of AGORA2 Campylobacter jejuni str NCCP No 15742, a genome-scale metabolic model of Campylobacter jejuni str NCCP No 15742, version 2.01: 3 reactions and 4 genes.

reaction | equation | compartment | EC | gene rule | PMID
geranoyl-CoA:carbon-dioxide ligase (ADP-forming) | ATP + cis-Geranyl-CoA + Bicarbonate ⇌ ADP + H+ + Isohexenyl-glutaconyl-CoA + phosphate | cytosol | - | H463_RS0108080 | -
geranial:NAD+ oxidoreductase | H2O + NAD+ + trans-Citral ⇌ Geranic acid + 2 H+ + NADH | cytosol | - | WP_020247012.1 or H463_RS0105080 | -
3-hydroxy-5-methylhex-4-enoyl-CoA:NAD+ oxidoreductase | 3-Hydroxy-5-methylhex-4-enoyl-CoA + NAD+ ⇌ 5-Methyl-3-oxo-4-hexenoyl-CoA + H+ + NADH | cytosol | - | WP_020247086.1 | -

Genes: H463_RS0108080, WP_020247012.1, H463_RS0105080, WP_020247086.1

Subsystem: Geraniol degradation